Glycine, serine and threonine metabolism in Faecalibacterium prausnitzii 4 (metagenomic species pangenome msp_0389)
Subsystem of Gut microbiome atlas model msp_0389, a genome-scale metabolic model of Faecalibacterium prausnitzii 4 (metagenomic species pangenome msp_0389). It holds 16 reactions.
The model file names no subsystems; reactions are grouped by the subsystem or pathway that their identifiers have in BiGG, VMH, KEGG or MetaCyc, so a group may be only a fragment of its pathway.

1. ATP:L-aspartate 4-phosphotransferase (rxn00337), EC 2.7.2.4
   ATP + L-Aspartate + H+ <-> ADP + 4-Phospho-L-aspartate  (cytosol)

2. L-Aspartate-4-semialdehyde:NADP+ oxidoreductase (phosphorylating) (rxn01643), EC 1.2.1.11
   NADP + Phosphate + L-Aspartate4-semialdehyde <-> NADPH + 4-Phospho-L-aspartate  (cytosol)

3. Sarcosine:oxygen oxidoreductase (demethylating) (rxn00433), EC 1.5.3.1
   H2O + O2 + Sarcosine -> H2O2 + Glycine + Formaldehyde  (cytosol)

4. L-Threonine acetaldehyde-lyase (rxn00541), EC 4.1.2.5
   Glycine + Acetaldehyde -> L-Threonine  (cytosol)

5. L-threonine ammonia-lyase (rxn00737), EC 4.3.1.19
   L-Threonine -> NH3 + 2-Oxobutyrate  (cytosol)

6. L-Cystathionine Lysteine-lyase (deaminating) (rxn00742), EC 4.4.1.1
   H2O + Cystathionine <-> NH3 + L-Cysteine + 2-Oxobutyrate  (cytosol)

7. 5,10-Methylenetetrahydrofolate:glycine hydroxymethyltransferase (rxn00692), EC 2.1.2.1
   H2O + Glycine + 5-10-Methylenetetrahydrofolate <-> L-Serine + Tetrahydrofolate  (cytosol)

8. L-serine ammonia-lyase (rxn00165), EC 4.2.1.13, 4.3.1.15, 4.3.1.17, 4.3.1.19
   L-Serine -> NH3 + Pyruvate  (cytosol)

9. CDPdiacylglycerol:L-serine 3-O-phosphatidyltransferase (rxn06044), EC 2.7.8.8
   L-Serine + CDP-diacylglycerol -> CMP + H+ + ps_BS  (cytosol)

10. ATP:L-homoserine O-phosphotransferase (rxn01300), EC 2.7.1.39
   ATP + L-Homoserine -> ADP + O-Phospho-L-homoserine  (cytosol)

11. O-Phospho-L-homoserine phospho-lyase (adding water) (rxn01069), EC 4.2.3.1, 4.2.99.2
   H2O + O-Phospho-L-homoserine -> Phosphate + H+ + L-Threonine  (cytosol)

12. L-Allothreonine acetaldehyde-lyase (rxn04142), EC 4.1.2.5
   L-Allothreonine -> Glycine + Acetaldehyde  (cytosol)

13. 3-Phospho-D-glycerate:NAD+ 2-oxidoreductase (rxn01101), EC 1.1.1.95
   NADH + H+ + 3-Phosphonooxypyruvate -> NAD + 3-Phosphoglycerate  (cytosol)

14. 3-Phosphoserine:2-oxoglutarate aminotransferase (rxn02914), EC 2.6.1.52
   2-Oxoglutarate + phosphoserine <-> L-Glutamate + 3-Phosphonooxypyruvate  (cytosol)

15. L-2,4-diaminobutyrate:2-oxoglutarate 4-aminotransferase (rxn04786), EC 2.6.1.76
   L-Glutamate + L-Aspartate4-semialdehyde <-> 2-Oxoglutarate + L-2,4-Diaminobutyrate  (cytosol)

16. L-2,4-diaminobutanoate carboxy-lyase (rxn07465), EC 4.1.1.86
   H+ + L-2,4-Diaminobutyrate -> CO2 + 1,3-Propanediamine  (cytosol)